Pathway: Chloroalkane and chloroalkene degradation - Vibrio sp. B1Z05
KEGG pathway viq00625
Organism: Vibrio sp. B1Z05 (Prokaryotes > Bacteria > other Gammaproteobacteria > Vibrio)
Projected from a reference pathway through KEGG orthologs, so not all of it need apply to this organism.
Only part of this genome's gene assignments is listed here.
Class: Metabolism > Xenobiotics biodegradation and metabolism

Reactions:
- trans-3-Chloro-2-propene-1-ol => trans-3-Chloroallyl aldehyde. trans-3-Chloro-2-propene-1-ol + NAD+ <=> trans-3-Chloroallyl aldehyde + NADH + H+ (R05233, EC 1.1.1.1). Catalysed by acetaldehyde dehydrogenase / alcohol dehydrogenase: adhE (QV280_04070).
- cis-3-Chloro-2-propene-1-ol => cis-3-Chloroallyl aldehyde. cis-3-Chloro-2-propene-1-ol + NAD+ <=> cis-3-Chloroallyl aldehyde + NADH + H+ (R05234, EC 1.1.1.1). Catalysed by acetaldehyde dehydrogenase / alcohol dehydrogenase: adhE.
